AGORA2 Escherichia coli P0298942 6: Pentose and glucuronate interconversions
Organism: Escherichia coli P0298942 6
16 reactions and 16 genes.

reaction | equation | compartment | EC | gene rule | PMID
A5PISO: arabinose-5-phosphate isomerase | D-ribulose 5-phosphate(2-) ⇌ D-Arabinose 5-phosphate | cytosol | 5.3.1.13 | ECP02989426_RS18005 or ECP02989426_RS19280 | -
ALTRH: altronate hydrolase | D-Altronate → 2-Dehydro-3-deoxy-D-gluconate + H2O | cytosol | 4.2.1.7 | ECP02989426_RS18780 | -
DDGLK: 2-dehydro-3-deoxygluconokinase | 2-Dehydro-3-deoxy-D-gluconate + ATP → 2-Dehydro-3-deoxy-D-gluconate 6-phosphate + ADP + H+ | cytosol | 2.7.1.178, 2.7.1.45 | ECP02989426_RS20885 | -
ARAI: L-arabinose isomerase | L-arabinose ⇌ L-Ribulose | cytosol | 5.3.1.4 | ECP02989426_RS00060 | -
GUI1: glucuronate isomerase (D-glucuronate) | D-glucuronate ⇌ D-Fructuronate | cytosol | 5.3.1.12 | ECP02989426_RS18785 | -
MANAO: Mannonate oxidoreductase | D-Mannonate + NAD+ ⇌ D-Fructuronate + H+ + NADH | cytosol | 1.1.1.57 | ECP02989426_RS10275 or ECP02989426_RS25450 | -
GUI2: glucuronate isomerase (D-galacturonate) | D-Galacturonate ⇌ D-Tagaturonate | cytosol | 5.3.1.12 | ECP02989426_RS18785 | -
TAGURr: tagaturonate reductase | D-Altronate + NAD+ ⇌ H+ + NADH + D-Tagaturonate | cytosol | 1.1.1.58 | ECP02989426_RS10155 | -
KG6PDC: 3-keto-L-gulonate 6-phosphate decarboxylase | 3-keto-L-gulonate-6-phosphate + H+ → CO2 + L-Xylulose 5-phosphate | cytosol | 4.1.1.85 | ECP02989426_RS24660 | -
RB5PE: L-ribulose-5-phosphate 3-epimerase | L-Ribulose 5-phosphate ⇌ L-Xylulose 5-phosphate | cytosol | 5.1.3.22, 5.-.-.- | 1116143.3.3995_38.peg | -
MNNH: D-mannonate hydrolyase | D-Mannonate → 2-Dehydro-3-deoxy-D-gluconate + H2O | cytosol | 4.2.1.8 | ECP02989426_RS25445 | -
RBP4E: L-ribulose-phosphate 4-epimerase | L-Ribulose 5-phosphate ⇌ D-xylulose 5-phosphate(2-) | cytosol | 5.1.3.4 | ECP02989426_RS00055 | -
RMK2: Rhamnulokinase | ATP + L-xylulose ⇌ ADP + H+ + L-Xylulose 1-phosphate | cytosol | 2.7.1.5 | ECP02989426_RS22965 | -
XYLI1: xylose isomerase | aldehydo-D-xylose ⇌ D-xylulose | cytosol | 5.3.1.5 | ECP02989426_RS21115 | -
3DGUR: 3-Dehydro-L-gulonate:NAD+ 2-oxidoreductase | 3-dehydro-L-gulonate + NADP+ ⇌ (4R,5S)-4,5,6-trihydroxy-2,3-dioxohexanoate + H+ + NADPH | cytosol | 1.1.1.130 | ECP02989426_RS21170 | -
DOGULNR: 2,3 dioxo-L-gulonate reductase | (4R,5S)-4,5,6-trihydroxy-2,3-dioxohexanoate + H+ + NADH → 3-dehydro-L-gulonate + NAD+ | cytosol | 1.1.1.- | ECP02989426_RS21170 | -

Genes: ECP02989426_RS21170, ECP02989426_RS18005, ECP02989426_RS19280, ECP02989426_RS18780, ECP02989426_RS00060, ECP02989426_RS20885, ECP02989426_RS18785, ECP02989426_RS24660, ECP02989426_RS10275, ECP02989426_RS25450, ECP02989426_RS25445, 1116143.3.3995_38.peg, ECP02989426_RS00055, ECP02989426_RS22965, ECP02989426_RS10155, ECP02989426_RS21115